Cardiolipin Biosynthesis CL(13:0/a-13:0/i-21:0/23:0) (SMP0270817, PW272611)

Organism: Mus musculus
Category: Metabolite Pathway / Metabolic
Propagated by homology from PW198121

Description
Cardiolipin (CL) is an important component of the inner mitochondrial membrane where it constitutes about 20% of the total lipid composition. It is essential for the optimal function of numerous enzymes that are involved in mitochondrial energy metabolism (Wikipedia). Cardiolipin biosynthesis occurs mainly in the mitochondria, but there also exists an alternative synthesis route for CDP-diacylglycerol that takes place in the endoplasmic reticulum. This second route may supplement this pathway. All membrane-localized enzymes are coloured dark green in the image. First, dihydroxyacetone phosphate (or glycerone phosphate) from glycolysis is used by the cytosolic enzyme glycerol-3-phosphate dehydrogenase [NAD(+)] to synthesize sn-glycerol 3-phosphate. Second, the mitochondrial outer membrane enzyme glycerol-3-phosphate acyltransferase esterifies an acyl-group to the sn-1 position of sn-glycerol 3-phosphate to form 1-acyl-sn-glycerol 3-phosphate (lysophosphatidic acid or LPA). Third, the enzyme 1-acyl-sn-glycerol-3-phosphate acyltransferase converts LPA into phosphatidic acid (PA or 1,2-diacyl-sn-glycerol 3-phosphate) by esterifying an acyl-group to the sn-2 position of the glycerol backbone. PA is then transferred to the inner mitochondrial membrane to continue cardiolipin synthesis. Fourth, magnesium-dependent phosphatidate cytidylyltransferase catalyzes the conversion of PA into CDP-diacylglycerol. Fifth, CDP-diacylglycerol--glycerol-3-phosphate 3-phosphatidyltransferase synthesizes phosphatidylglycerophosphate (PGP). Sixth, phosphatidylglycerophosphatase and protein-tyrosine phosphatase dephosphorylates PGP to form phosphatidylglycerol (PG). Last, cardiolipin synthase catalyzes the synthesis of cardiolipin by transferring a phosphatidyl group from a second CDP-diacylglycerol to PG. It requires a divalent metal cation cofactor.

Reactions among these elements
1. Dihydroxyacetone phosphate + NADH => Glycerol 3-phosphate + NAD; catalyst: Glycerol-3-phosphate dehydrogenase [NAD(+)], cytoplasmic (Gpd1)

Proteins
Glycerol-3-phosphate dehydrogenase [NAD(+)], cytoplasmic (Gpd1, P13707); Glycerol-3-phosphate dehydrogenase [NAD(+)], cytoplasmic (Gpd1, Q5DTS5); 1-Acyl-sn-glycerol-3-phosphate acyltransferase epsilon (Agpat5, Q9D1E8); 1-acyl-sn-glycerol-3-phosphate acyltransferase epsilon (Agpat5, Q8CGN6); Phosphatidate cytidylyltransferase 2 (Cds2, Q99L43); Phosphatidate cytidylyltransferase 2 (Cds2, Q6NSU1); CDP-diacylglycerol--glycerol-3-phosphate 3-phosphatidyltransferase, mitochondrial (Pgs1, Q8BHF7); CDP-diacylglycerol--glycerol-3-phosphate 3-phosphatidyltransferase, mitochondrial (Pgs1, Q8R4R7); Phosphatidylglycerophosphatase and protein-tyrosine phosphatase 1 (Ptpmt1, Q66GT5); Phosphatidylglycerophosphatase and protein-tyrosine phosphatase 1 (Ptpmt1, Q9D622); Glycerol-3-phosphate acyltransferase

Genes in the diagram
Gpam

Metabolites
Anteisotridecanoyl-CoA; Coenzyme A; Cytidine monophosphate; Cytidine triphosphate; Dihydroxyacetone phosphate; Glycerol 3-phosphate; Hydrogen Ion; NAD; NADH; PG(16:0/16:0); Phosphate; Pyrophosphate; Tridecanoyl-CoA; Water

References
PMID 3027100, PMID 3755721, PMID 3015943, PMID 1721057, PMID 16682971, PMID 16141072